A KEGG organism pathway
Organism: Bradyrhizobium vignae (Prokaryotes > Bacteria > Alphaproteobacteria > Bradyrhizobium) (part 4 of 10)
The steps and any description are KEGG's general ones. This genome's genes are matched to them by orthology.

[Reaction sequence 43]
Step 1: L-Glutamate <=> L-Glutamyl 5-phosphate. ATP + L-Glutamate <=> ADP + L-Glutamyl 5-phosphate (R00239, EC 2.7.2.11). Catalysed by glutamate 5-kinase: proB (BRAD3257_0421), proB (BRAD3257_7530).
Step 2: L-Glutamyl 5-phosphate <=> L-Glutamate 5-semialdehyde. L-Glutamate 5-semialdehyde + Orthophosphate + NADP+ <=> L-Glutamyl 5-phosphate + NADPH + H+ (R03313, EC 1.2.1.41). Catalysed by glutamate-5-semialdehyde dehydrogenase: proA (BRAD3257_0419).
Step 3: L-Glutamate 5-semialdehyde <=> (S)-1-Pyrroline-5-carboxylate. L-Glutamate 5-semialdehyde <=> (S)-1-Pyrroline-5-carboxylate + H2O (R03314). Non-enzymatic.
Step 4: (S)-1-Pyrroline-5-carboxylate <=> L-Proline. L-Proline + NADP+ <=> (S)-1-Pyrroline-5-carboxylate + NADPH + H+ (R01251, EC 1.5.1.2). Catalysed by pyrroline-5-carboxylate reductase: proC (BRAD3257_1191).

[Reaction sequence 44]
Step 1: Propanoyl-CoA <=> (S)-Methylmalonyl-CoA. ATP + Propanoyl-CoA + HCO3- <=> ADP + Orthophosphate + (S)-Methylmalonyl-CoA (R01859, EC 6.4.1.3). Catalysed by propionyl-CoA carboxylase alpha subunit: BRAD3257_3820; propionyl-CoA carboxylase beta subunit: pccB (BRAD3257_3736).
Step 2: (S)-Methylmalonyl-CoA <=> (R)-Methylmalonyl-CoA. (R)-Methylmalonyl-CoA <=> (S)-Methylmalonyl-CoA (R02765, EC 5.1.99.1). Catalysed by methylmalonyl-CoA/ethylmalonyl-CoA epimerase: BRAD3257_4137.
Step 3: (R)-Methylmalonyl-CoA <=> Succinyl-CoA (R00833, EC 5.4.99.2). Catalysed by methylmalonyl-CoA mutase: mutA (BRAD3257_5652), yliK (BRAD3257_5654).

[Reaction sequence 45]
Step 1: alpha-D-Glucose <=> alpha-D-Glucose 6-phosphate. Reaction R01786 (glk), as in step 1 of reaction sequence 11.
Step 2: alpha-D-Glucose 6-phosphate <=> D-Glucose 1-phosphate. D-Glucose 1-phosphate <=> alpha-D-Glucose 6-phosphate (R00959, EC 5.4.2.2). Catalysed by phosphoglucomutase: pgm (BRAD3257_6673); phosphomannomutase / phosphoglucomutase: BRAD3257_8559.
Step 3: D-Glucose 1-phosphate <=> UDP-glucose. UTP + D-Glucose 1-phosphate <=> Diphosphate + UDP-glucose (R00289, EC 2.7.7.9). Catalysed by UTP--glucose-1-phosphate uridylyltransferase: exoN (BRAD3257_8135).

[Reaction sequence 46]
Step 1: Pyruvate + Thiamin diphosphate => 2-(alpha-Hydroxyethyl)thiamine diphosphate. Pyruvate + Thiamin diphosphate <=> 2-(alpha-Hydroxyethyl)thiamine diphosphate + CO2 (R00014, EC 1.2.4.1, 2.2.1.6). Catalysed by pyruvate dehydrogenase E1 component subunit alpha: pdhA (BRAD3257_4257); pyruvate dehydrogenase E1 component subunit beta: pdhB (BRAD3257_4258); pyruvate dehydrogenase E1 component: BRAD3257_5892; acetolactate synthase I/II/III large subunit: ilvX, BRAD3257_2446, ilvI, BRAD3257_4998, BRAD3257_5736; acetolactate synthase I/III small subunit: ilvH.
Step 2: 2-(alpha-Hydroxyethyl)thiamine diphosphate + Enzyme N6-(lipoyl)lysine <=> [Dihydrolipoyllysine-residue acetyltransferase] S-acetyldihydrolipoyllysine + Thiamin diphosphate (R03270, EC 1.2.4.1). Catalysed by pyruvate dehydrogenase E1 component subunit alpha: pdhA; pyruvate dehydrogenase E1 component subunit beta: pdhB; pyruvate dehydrogenase E1 component: BRAD3257_5892.
Step 3: [Dihydrolipoyllysine-residue acetyltransferase] S-acetyldihydrolipoyllysine => Acetyl-CoA + Enzyme N6-(dihydrolipoyl)lysine. Acetyl-CoA + Enzyme N6-(dihydrolipoyl)lysine <=> CoA + [Dihydrolipoyllysine-residue acetyltransferase] S-acetyldihydrolipoyllysine (R02569, EC 2.3.1.12). Catalysed by pyruvate dehydrogenase E2 component (dihydrolipoyllysine-residue acetyltransferase): pdhC (BRAD3257_4261).
* Alternative to steps 1-3: Pyruvate <=> Acetyl-CoA. Pyruvate + CoA + NAD+ <=> Acetyl-CoA + CO2 + NADH + H+ (R00209, EC 1.2.1.104). Catalysed by pyruvate dehydrogenase E1 component subunit alpha: pdhA; pyruvate dehydrogenase E1 component subunit beta: pdhB; pyruvate dehydrogenase E1 component: BRAD3257_5892; dihydrolipoyl dehydrogenase: lpd, lpdV, lpdA; pyruvate dehydrogenase E2 component (dihydrolipoyllysine-residue acetyltransferase): pdhC. Alternatively: 2 Reduced ferredoxin + Acetyl-CoA + CO2 + 2 H+ <=> 2 Oxidized ferredoxin + Pyruvate + CoA (R01196, EC 1.2.7.11). Catalysed by 2-oxoglutarate/2-oxoacid ferredoxin oxidoreductase subunit alpha: BRAD3257_2512; 2-oxoglutarate/2-oxoacid ferredoxin oxidoreductase subunit beta: BRAD3257_2511.
Step 4: Enzyme N6-(dihydrolipoyl)lysine <=> Enzyme N6-(lipoyl)lysine. Reaction R07618 (lpd, lpdV, lpdA), as in step 6 of reaction sequence 4.

[Reaction sequence 47]
Step 1: Phosphatidylethanolamine <=> Phosphatidyl-N-methylethanolamine. S-Adenosyl-L-methionine + Phosphatidylethanolamine <=> S-Adenosyl-L-homocysteine + Phosphatidyl-N-methylethanolamine (R02056, EC 2.1.1.17). Catalysed by phosphatidylethanolamine/phosphatidyl-N-methylethanolamine N-methyltransferase: pmtA (BRAD3257_0160), pmtA (BRAD3257_2618), BRAD3257_4240, pmtA (BRAD3257_7917).
Step 2: Phosphatidyl-N-methylethanolamine <=> Phosphatidyl-N-dimethylethanolamine. S-Adenosyl-L-methionine + Phosphatidyl-N-methylethanolamine <=> S-Adenosyl-L-homocysteine + Phosphatidyl-N-dimethylethanolamine (R03424, EC 2.1.1.71). Catalysed by phosphatidylethanolamine/phosphatidyl-N-methylethanolamine N-methyltransferase: pmtA, BRAD3257_4240.
Step 3: Phosphatidyl-N-dimethylethanolamine <=> Phosphatidylcholine. S-Adenosyl-L-methionine + Phosphatidyl-N-dimethylethanolamine <=> S-Adenosyl-L-homocysteine + Phosphatidylcholine (R01320, EC 2.1.1.71). Catalysed by phosphatidylethanolamine/phosphatidyl-N-methylethanolamine N-methyltransferase: pmtA, BRAD3257_4240.

[Reaction sequence 48]
Step 1: Phosphatidate <=> CDP-diacylglycerol. CTP + Phosphatidate <=> Diphosphate + CDP-diacylglycerol (R01799, EC 2.7.7.41). Catalysed by phosphatidate cytidylyltransferase: cdsA (BRAD3257_4190).
Step 2: CDP-diacylglycerol <=> Phosphatidylserine. CDP-diacylglycerol + L-Serine <=> CMP + Phosphatidylserine (R01800, EC 2.7.8.8). Catalysed by CDP-diacylglycerol---serine O-phosphatidyltransferase: BRAD3257_5243, BRAD3257_7245.
Step 3: Phosphatidylserine <=> Phosphatidylethanolamine. Phosphatidylserine <=> Phosphatidylethanolamine + CO2 (R02055, EC 4.1.1.65). Catalysed by phosphatidylserine decarboxylase: BRAD3257_2621, psd (BRAD3257_5244).

[Reaction sequence 49]
Step 1: Carbamoyl phosphate + L-Ornithine <=> L-Citrulline. Carbamoyl phosphate + L-Ornithine <=> Orthophosphate + L-Citrulline (R01398, EC 2.1.3.3). Catalysed by ornithine carbamoyltransferase: argF (BRAD3257_8627).
Step 2: L-Citrulline + L-Aspartate <=> N-(L-Arginino)succinate. ATP + L-Citrulline + L-Aspartate <=> AMP + Diphosphate + N-(L-Arginino)succinate (R01954, EC 6.3.4.5). Catalysed by argininosuccinate synthase: argG (BRAD3257_0320).
Step 3: N-(L-Arginino)succinate <=> L-Arginine + Fumarate. N-(L-Arginino)succinate <=> Fumarate + L-Arginine (R01086, EC 4.3.2.1). Catalysed by argininosuccinate lyase: argH (BRAD3257_0896).

[Reaction sequence 50]
Step 1: L-Serine <=> O-Acetyl-L-serine. L-Serine + Acetyl-CoA <=> O-Acetyl-L-serine + CoA (R00586, EC 2.3.1.30). Catalysed by serine O-acetyltransferase: cysE (BRAD3257_3526), cysE (BRAD3257_8043).
Step 2: O-Acetyl-L-serine + Hydrogen sulfide <=> L-Cysteine. O-Acetyl-L-serine + Hydrogen sulfide <=> L-Cysteine + Acetate (R00897, EC 2.5.1.47). Catalysed by cysteine synthase: BRAD3257_0541, cysK (BRAD3257_4381), BRAD3257_4550, BRAD3257_6578.

[Reaction sequence 51]
Step 1: L-Arginine <=> L-Ornithine. L-Arginine + H2O <=> L-Ornithine + Urea (R00551, EC 3.5.3.1). Catalysed by arginase: arcA (BRAD3257_3021).
Step 2: L-Ornithine <=> Putrescine. L-Ornithine <=> Putrescine + CO2 (R00670, EC 4.1.1.17). Catalysed by ornithine decarboxylase: speF (BRAD3257_1000).

[Reaction sequence 52]
Step 1: L-Glutamate <=> gamma-L-Glutamyl-L-cysteine. ATP + L-Glutamate + L-Cysteine <=> ADP + Orthophosphate + gamma-L-Glutamyl-L-cysteine (R00894, EC 6.3.2.2). Catalysed by glutamate---cysteine ligase: gshA (BRAD3257_0771); glutamate---cysteine ligase / carboxylate-amine ligase: BRAD3257_6315.
Step 2: gamma-L-Glutamyl-L-cysteine <=> Glutathione. ATP + gamma-L-Glutamyl-L-cysteine + Glycine <=> ADP + Orthophosphate + Glutathione (R00497, EC 6.3.2.3). Catalysed by glutathione synthase: gshB (BRAD3257_0175).

[Reaction sequence 53]
Step 1: Acetyl-CoA <=> Acetyl phosphate. Acetyl-CoA + Orthophosphate <=> CoA + Acetyl phosphate (R00230, EC 2.3.1.8). Catalysed by phosphate acetyltransferase: pta (BRAD3257_2345).
Step 2: Acetyl phosphate <=> Acetate. ATP + Acetate <=> ADP + Acetyl phosphate (R00315, EC 2.7.2.1). Catalysed by acetate kinase: ackA (BRAD3257_2346), ackA (BRAD3257_6534).

[Reaction sequence 54]
Step 1: (S)-Malate <=> Pyruvate + CO2. (S)-Malate + NADP+ <=> Pyruvate + CO2 + NADPH + H+ (R00216, EC 1.1.1.40). Catalysed by malate dehydrogenase (oxaloacetate-decarboxylating)(NADP+): BRAD3257_2762, maeB (BRAD3257_4864).
Step 2: Pyruvate <=> Phosphoenolpyruvate. ATP + Pyruvate + Orthophosphate <=> AMP + Phosphoenolpyruvate + Diphosphate (R00206, EC 2.7.9.1). Catalysed by pyruvate, orthophosphate dikinase: ppdK (BRAD3257_6508).

[Reaction sequence 55]
Step 1: L-Proline <=> (S)-1-Pyrroline-5-carboxylate. L-Proline + Quinone <=> (S)-1-Pyrroline-5-carboxylate + Hydroquinone (R01253, EC 1.5.5.2). Catalysed by RHH-type transcriptional regulator, proline utilization regulon repressor / proline dehydrogenase / delta 1-pyrroline-5-carboxylate dehydrogenase: BRAD3257_1380.
Step 2: (S)-1-Pyrroline-5-carboxylate <=> L-Glutamate 5-semialdehyde. L-Glutamate 5-semialdehyde <=> (S)-1-Pyrroline-5-carboxylate + H2O (R03314). Non-enzymatic.
Step 3: L-Glutamate 5-semialdehyde <=> L-Glutamate. L-Glutamate 5-semialdehyde + NADP+ + H2O <=> L-Glutamate + NADPH + H+ (R13148, EC 1.2.1.88). Catalysed by 1-pyrroline-5-carboxylate dehydrogenase: BRAD3257_7349, BRAD3257_7655; RHH-type transcriptional regulator, proline utilization regulon repressor / proline dehydrogenase / delta 1-pyrroline-5-carboxylate dehydrogenase: BRAD3257_1380.

[Reaction sequence 56]
Step 1: UDP-glucose <=> UDP-glucuronate. UDP-glucose + H2O + 2 NAD+ <=> UDP-glucuronate + 2 NADH + 2 H+ (R00286, EC 1.1.1.22). Catalysed by UDPglucose 6-dehydrogenase: BRAD3257_2877, rkpK (BRAD3257_8562).
Step 2: UDP-glucuronate <=> UDP-D-galacturonate (R01385, EC 5.1.3.6). Catalysed by UDP-glucuronate 4-epimerase: BRAD3257_3194.

[Reaction sequence 57]
Step 1: UDP-N-acetyl-alpha-D-glucosamine <=> UDP-N-acetyl-D-mannosamine (R00420, EC 5.1.3.14). Catalysed by UDP-N-acetylglucosamine 2-epimerase (non-hydrolysing): rffE (BRAD3257_2839).
Step 2: UDP-N-acetyl-D-mannosamine <=> UDP-N-acetyl-D-mannosaminouronate. UDP-N-acetyl-D-mannosamine + 2 NAD+ + H2O <=> UDP-N-acetyl-D-mannosaminouronate + 2 NADH + 2 H+ (R03317, EC 1.1.1.336). Catalysed by UDP-N-acetyl-D-mannosaminuronic acid dehydrogenase: rffD (BRAD3257_2840).

[Reaction sequence 58 (genes listed for only part of it)]
Step 1: Uroporphyrinogen III <=> Precorrin 2. Reaction R03194 (cysG, cobA), as in step 1 of reaction sequence 9.
Step 2: Precorrin 2 <=> Sirohydrochlorin. Precorrin 2 + NAD+ <=> Sirohydrochlorin + NADH + H+ (R03947, EC 1.3.1.76). Catalysed by uroporphyrin-III C-methyltransferase / precorrin-2 dehydrogenase / sirohydrochlorin ferrochelatase: cysG.
Step 3: Sirohydrochlorin <=> Cobalt-sirohydrochlorin. Reaction R05807. No gene is listed for this step.
Step 4: Cobalt-sirohydrochlorin <=> Cobalt-factor III. Cobalt-sirohydrochlorin + S-Adenosyl-L-methionine <=> Cobalt-factor III + S-Adenosyl-L-homocysteine (R05808, EC 2.1.1.151). Catalysed by precorrin-2/cobalt-factor-2 C20-methyltransferase: cobI.
Step 5: Cobalt-factor III <=> Cobalt-precorrin 4. S-Adenosyl-L-methionine + Cobalt-factor III + Reduced acceptor <=> S-Adenosyl-L-homocysteine + Cobalt-precorrin 4 + Acceptor (R11580, EC 2.1.1.272). Catalysed by precorrin-3B C17-methyltransferase / cobalt-factor III methyltransferase: cobJ.
Step 6: Cobalt-precorrin 4 <=> Cobalt-precorrin 5A. Cobalt-precorrin 4 + S-Adenosyl-L-methionine <=> Cobalt-precorrin 5A + S-Adenosyl-L-homocysteine (R05810, EC 2.1.1.271). Catalysed by precorrin-4/cobalt-precorrin-4 C11-methyltransferase: cobM.
Step 7: Cobalt-precorrin 5A <=> Cobalt-precorrin 5B. Cobalt-precorrin 5A + H2O <=> Cobalt-precorrin 5B + Acetaldehyde (R07772, EC 3.7.1.12). Catalysed by cobalt-precorrin 5A hydrolase: BRAD3257_5430.
Step 8: Cobalt-precorrin 5B <=> Cobalt-precorrin 6. Reaction R07773. No gene is listed for this step.
Step 9: Cobalt-precorrin 6 <=> Cobalt-dihydro-precorrin 6. Cobalt-precorrin 6 + NADH + H+ <=> Cobalt-dihydro-precorrin 6 + NAD+ (R05812, EC 1.3.1.106). Catalysed by precorrin-6A/cobalt-precorrin-6A reductase: cobK.
Step 10: Cobalt-dihydro-precorrin 6 <=> Cobalt-precorrin 7. Cobalt-dihydro-precorrin 6 + S-Adenosyl-L-methionine <=> Cobalt-precorrin 7 + S-Adenosyl-L-homocysteine + CO2 (R07774, EC 2.1.1.196). Catalysed by precorrin-6B C5,15-methyltransferase / cobalt-precorrin-6B C5,C15-methyltransferase: cobL.
Step 11: Cobalt-precorrin 7 <=> Cobalt-precorrin 8. Cobalt-precorrin 7 + S-Adenosyl-L-methionine <=> Cobalt-precorrin 8 + S-Adenosyl-L-homocysteine (R07775, EC 2.1.1.289). Catalysed by precorrin-6B C5,15-methyltransferase / cobalt-precorrin-6B C5,C15-methyltransferase: cobL.
Step 12: Cobalt-precorrin 8 <=> Cobyrinate (R05814, EC 5.4.99.60). Catalysed by precorrin-8X/cobalt-precorrin-8 methylmutase: cobH.
Step 13: Cobyrinate <=> Cob(II)yrinate a,c diamide. Cobyrinate + 2 L-Glutamine + 2 ATP + 2 H2O <=> Cob(II)yrinate a,c diamide + 2 L-Glutamate + 2 ADP + 2 Orthophosphate (R05815, EC 6.3.5.11). Catalysed by cobyrinic acid a,c-diamide synthase: cobB.

[Reaction sequence 59 (genes listed for only part of it)]
Step 1: L-Glutamate <=> L-Glutamyl-tRNA(Glu). tRNA(Glu) + L-Glutamate + ATP <=> L-Glutamyl-tRNA(Glu) + Diphosphate + AMP (R05578, EC 6.1.1.17). Catalysed by glutamyl-tRNA synthetase: gltX (BRAD3257_4207).
Step 2: L-Glutamyl-tRNA(Glu) <=> (S)-4-Amino-5-oxopentanoate. Reaction R04109. No gene is listed for this step.
Step 3: (S)-4-Amino-5-oxopentanoate <=> 5-Aminolevulinate. 5-Aminolevulinate <=> (S)-4-Amino-5-oxopentanoate (R02272, EC 5.4.3.8). Catalysed by glutamate-1-semialdehyde 2,1-aminomutase: BRAD3257_2620, BRAD3257_7643.
Step 4: 5-Aminolevulinate <=> Porphobilinogen. 2 5-Aminolevulinate <=> Porphobilinogen + 2 H2O (R00036, EC 4.2.1.24). Catalysed by porphobilinogen synthase: hemB (BRAD3257_4013).
Step 5: Porphobilinogen <=> Hydroxymethylbilane. 4 Porphobilinogen + H2O <=> Hydroxymethylbilane + 4 Ammonia (R00084, EC 2.5.1.61). Catalysed by hydroxymethylbilane synthase: hemC (BRAD3257_6663).
Step 6: Hydroxymethylbilane <=> Uroporphyrinogen III. Hydroxymethylbilane <=> Uroporphyrinogen III + H2O (R03165, EC 4.2.1.75). Catalysed by uroporphyrinogen-III synthase: BRAD3257_0277, BRAD3257_3159.
Step 7: Uroporphyrinogen III <=> Coproporphyrinogen III. Uroporphyrinogen III <=> Coproporphyrinogen III + 4 CO2 (R03197, EC 4.1.1.37). Catalysed by uroporphyrinogen decarboxylase: hemE (BRAD3257_6661).
Step 8: Coproporphyrinogen III <=> Protoporphyrinogen IX. Coproporphyrinogen III + Oxygen <=> Protoporphyrinogen IX + 2 CO2 + 2 H2O (R03220, EC 1.3.3.3). Catalysed by coproporphyrinogen III oxidase: hemF (BRAD3257_6570). Alternatively: Coproporphyrinogen III + 2 S-Adenosyl-L-methionine <=> Protoporphyrinogen IX + 2 CO2 + 2 L-Methionine + 2 5'-Deoxyadenosine (R06895, EC 1.3.98.3). Catalysed by oxygen-independent coproporphyrinogen III oxidase: hemN (BRAD3257_7167), hemN (BRAD3257_7836).
Step 9: Protoporphyrinogen IX <=> Protoporphyrin. Protoporphyrinogen IX + 3 Acceptor <=> Protoporphyrin + 3 Reduced acceptor (R12605, EC 1.3.99.-). Catalysed by protoporphyrinogen IX oxidase: BRAD3257_0206.
Step 10: Protoporphyrin <=> Heme. Protoporphyrin + Fe2+ <=> Heme + 2 H+ (R00310, EC 4.98.1.1). Catalysed by protoporphyrin/coproporphyrin ferrochelatase: hemH (BRAD3257_1007).

[Reaction sequence 60 (genes listed for only part of it)]
Step 1: D-Ribulose 1,5-bisphosphate <=> 2-Phosphoglycolate + 3-Phospho-D-glycerate. D-Ribulose 1,5-bisphosphate + Oxygen <=> 3-Phospho-D-glycerate + 2-Phosphoglycolate (R03140, EC 4.1.1.39). Catalysed by ribulose-bisphosphate carboxylase large chain: cbbL; ribulose-bisphosphate carboxylase small chain: cbbS.
Step 2: 2-Phosphoglycolate <=> Glycolate. 2-Phosphoglycolate + H2O <=> Glycolate + Orthophosphate (R01334, EC 3.1.3.18). Catalysed by phosphoglycolate phosphatase: BRAD3257_3908, BRAD3257_4346, gph (BRAD3257_5278).
Step 3: Glycolate + Oxygen <=> Glyoxylate + Hydrogen peroxide (R00475, EC 1.1.3.15). Catalysed by glycolate dehydrogenase FAD-linked subunit: glcD (BRAD3257_1096); glycolate dehydrogenase FAD-binding subunit: glcE (BRAD3257_1098); glycolate dehydrogenase iron-sulfur subunit: glcF (BRAD3257_1099).
Step 4: Hydrogen peroxide => Oxygen. Reaction R00009. No gene is listed for this step.
Step 5: From the product of step 3: Glyoxylate + L-Glutamate <=> 2-Oxoglutarate + Glycine. Glycine + 2-Oxoglutarate <=> Glyoxylate + L-Glutamate (R00372, EC 2.6.1.44, 2.6.1.-). Catalysed by alanine-glyoxylate transaminase / serine-glyoxylate transaminase / serine-pyruvate transaminase: sgaA (BRAD3257_0460), sgaA (BRAD3257_3080), sgaA (BRAD3257_3081); 2-aminoadipate transaminase: BRAD3257_6411, BRAD3257_7315.
* Alternative to step 5: Glyoxylate <=> Glycine. L-Alanine + Glyoxylate <=> Pyruvate + Glycine (R00369, EC 2.6.1.44, 2.6.1.-). Catalysed by alanine-glyoxylate transaminase / serine-glyoxylate transaminase / serine-pyruvate transaminase: sgaA; 2-aminoadipate transaminase: BRAD3257_6411, BRAD3257_7315.
Step 6: Glycine <=> L-Serine. 5,10-Methylenetetrahydrofolate + Glycine + H2O <=> Tetrahydrofolate + L-Serine (R00945, EC 2.1.2.1). Catalysed by glycine hydroxymethyltransferase: glyA (BRAD3257_4019).
Step 7: L-Serine + Glyoxylate <=> Hydroxypyruvate + Glycine (R00588, EC 2.6.1.45). Catalysed by alanine-glyoxylate transaminase / serine-glyoxylate transaminase / serine-pyruvate transaminase: sgaA.
Step 8: Hydroxypyruvate <=> D-Glycerate. D-Glycerate + NAD+ <=> Hydroxypyruvate + NADH + H+ (R01388, EC 1.1.1.26, 1.1.1.81). Catalysed by glyoxylate reductase: gyaR (BRAD3257_0063); glyoxylate/hydroxypyruvate reductase: ghrA (BRAD3257_2295), ghrA (BRAD3257_2356), BRAD3257_2544, ghrA (BRAD3257_7371), ghrA (BRAD3257_7527), BRAD3257_8056. Alternatively: D-Glycerate + NADP+ <=> Hydroxypyruvate + NADPH + H+ (R01392, EC 1.1.1.79, 1.1.1.81). Catalysed by glyoxylate/hydroxypyruvate reductase: ghrA, BRAD3257_2544, BRAD3257_8056.
Step 9: D-Glycerate <=> 3-Phospho-D-glycerate. Reaction R01514. No gene is listed for this step.
Step 10: From the product of step 7: Glycine <=> Ammonia. Reaction R01221 (gcvP, lpd, lpdV, lpdA, gcvT, gcvH), as in step 4 of reaction sequence 35.

[Reaction sequence 61 (genes listed for only part of it)]
Step 1: UDP-N-acetyl-alpha-D-glucosamine <=> UDP-3-O-(3-hydroxytetradecanoyl)-N-acetylglucosamine. (3R)-3-Hydroxytetradecanoyl-[acyl-carrier protein] + UDP-N-acetyl-alpha-D-glucosamine <=> Acyl-carrier protein + UDP-3-O-(3-hydroxytetradecanoyl)-N-acetylglucosamine (R04567, EC 2.3.1.129). Catalysed by UDP-N-acetylglucosamine acyltransferase: lpxA (BRAD3257_4197).
Step 2: UDP-3-O-(3-hydroxytetradecanoyl)-N-acetylglucosamine <=> UDP-3-O-(3-hydroxytetradecanoyl)-D-glucosamine. UDP-3-O-(3-hydroxytetradecanoyl)-N-acetylglucosamine + H2O <=> UDP-3-O-(3-hydroxytetradecanoyl)-D-glucosamine + Acetate (R04587, EC 3.5.1.108). Catalysed by UDP-3-O-[3-hydroxymyristoyl] N-acetylglucosamine deacetylase: lpxC (BRAD3257_2661).
Step 3: UDP-3-O-(3-hydroxytetradecanoyl)-D-glucosamine <=> UDP-2,3-bis(3-hydroxytetradecanoyl)glucosamine. UDP-3-O-(3-hydroxytetradecanoyl)-D-glucosamine + (3R)-3-Hydroxytetradecanoyl-[acyl-carrier protein] <=> UDP-2,3-bis(3-hydroxytetradecanoyl)glucosamine + Acyl-carrier protein (R04550, EC 2.3.1.191). Catalysed by UDP-3-O-[3-hydroxymyristoyl] glucosamine N-acyltransferase: lpxD (BRAD3257_4194).
Step 4: UDP-2,3-bis(3-hydroxytetradecanoyl)glucosamine <=> Lipid X. UDP-2,3-bis(3-hydroxytetradecanoyl)glucosamine + H2O <=> UMP + Lipid X (R04549, EC 3.6.1.54). Catalysed by UDP-2,3-diacylglucosamine hydrolase: BRAD3257_4198.
Step 5: UDP-2,3-bis(3-hydroxytetradecanoyl)glucosamine + Lipid X <=> Lipid A disaccharide. UDP-2,3-bis(3-hydroxytetradecanoyl)glucosamine + Lipid X <=> UDP + Lipid A disaccharide (R04606, EC 2.4.1.182). Catalysed by lipid-A-disaccharide synthase: lpxB (BRAD3257_4199).
Step 6: Lipid A disaccharide <=> 2,3,2'3'-Tetrakis(3-hydroxytetradecanoyl)-D-glucosaminyl-1,6-beta-D-glucosamine 1,4'-bisphosphate. ATP + Lipid A disaccharide <=> ADP + 2,3,2'3'-Tetrakis(3-hydroxytetradecanoyl)-D-glucosaminyl-1,6-beta-D-glucosamine 1,4'-bisphosphate (R04657, EC 2.7.1.130). Catalysed by tetraacyldisaccharide 4'-kinase: lpxK (BRAD3257_1126).
Step 7: 2,3,2'3'-Tetrakis(3-hydroxytetradecanoyl)-D-glucosaminyl-1,6-beta-D-glucosamine 1,4'-bisphosphate <=> 3-Deoxy-D-manno-octulosonyl-lipid IV(A). 2,3,2'3'-Tetrakis(3-hydroxytetradecanoyl)-D-glucosaminyl-1,6-beta-D-glucosamine 1,4'-bisphosphate + CMP-3-deoxy-D-manno-octulosonate <=> 3-Deoxy-D-manno-octulosonyl-lipid IV(A) + CMP (R04658, EC 2.4.99.12). Catalysed by 3-deoxy-D-manno-octulosonic-acid transferase: kdtA (BRAD3257_1125).
Step 8: 3-Deoxy-D-manno-octulosonyl-lipid IV(A) <=> KDO2-lipid IVA. 3-Deoxy-D-manno-octulosonyl-lipid IV(A) + CMP-3-deoxy-D-manno-octulosonate <=> KDO2-lipid IVA + CMP (R05074, EC 2.4.99.13). Catalysed by 3-deoxy-D-manno-octulosonic-acid transferase: kdtA.
Step 9: KDO2-lipid IVA <=> Lauroyl-KDO2-lipid IV(A). Dodecanoyl-[acyl-carrier protein] + KDO2-lipid IVA <=> Lauroyl-KDO2-lipid IV(A) + Acyl-carrier protein (R05146, EC 2.3.1.241). Catalysed by Kdo2-lipid IVA lauroyltransferase/acyltransferase: BRAD3257_5227.
Step 10: Lauroyl-KDO2-lipid IV(A) <=> KDO2-lipid A. Reaction R05075. No gene is listed for this step.

[Reaction sequence 62 (genes listed for only part of it)]
Step 1: L-Aspartate <=> 4-Phospho-L-aspartate. Reaction R00480 (lysC), as in step 1 of reaction sequence 12.
Step 2: 4-Phospho-L-aspartate <=> L-Aspartate 4-semialdehyde. Reaction R02291 (asd), as in step 2 of reaction sequence 12.
Step 3: L-Aspartate 4-semialdehyde <=> L-Homoserine. Reaction R01773 (hom), as in step 3 of reaction sequence 22. Alternatively: Reaction R01775 (hom), as in step 3 of reaction sequence 22.
Step 4: L-Homoserine <=> O-Succinyl-L-homoserine. Succinyl-CoA + L-Homoserine <=> CoA + O-Succinyl-L-homoserine (R01777, EC 2.3.1.46). Catalysed by homoserine O-acetyltransferase/O-succinyltransferase: metX (BRAD3257_0914), BRAD3257_1828, BRAD3257_2580, BRAD3257_8286; homoserine O-succinyltransferase/O-acetyltransferase: BRAD3257_0536.
Step 5: O-Succinyl-L-homoserine <=> L-Cystathionine. Reaction R03260. No gene is listed for this step.
Step 6: From the product of step 3: L-Homoserine <=> O-Phospho-L-homoserine. Reaction R01771 (thrB), as in step 4 of reaction sequence 22.
Step 7: O-Phospho-L-homoserine <=> L-Cystathionine. Reaction R13363. No gene is listed for this step.
Step 8: L-Cystathionine <=> L-Homocysteine. L-Cystathionine + H2O <=> L-Homocysteine + Ammonia + Pyruvate (R01286, EC 4.4.1.13). Catalysed by cysteine-S-conjugate beta-lyase: metC (BRAD3257_4558).
Step 9: L-Homocysteine <=> L-Methionine. 5-Methyltetrahydrofolate + L-Homocysteine <=> Tetrahydrofolate + L-Methionine (R00946, EC 2.1.1.13). Catalysed by 5-methyltetrahydrofolate--homocysteine methyltransferase: metH (BRAD3257_8228). Alternatively: 5-Methyltetrahydropteroyltri-L-glutamate + L-Homocysteine <=> Tetrahydropteroyltri-L-glutamate + L-Methionine (R04405, EC 2.1.1.14). Catalysed by 5-methyltetrahydropteroyltriglutamate--homocysteine methyltransferase: metE (BRAD3257_3499), metE (BRAD3257_7070).

[Reaction sequence 63 (genes listed for only part of it)]
Step 1: GTP <=> 2,5-Diamino-6-(5-phospho-D-ribosylamino)pyrimidin-4(3H)-one. GTP + 4 H2O <=> Formate + 2,5-Diamino-6-(5-phospho-D-ribosylamino)pyrimidin-4(3H)-one + 2 Orthophosphate (R00425, EC 3.5.4.25). Catalysed by 3,4-dihydroxy 2-butanone 4-phosphate synthase / GTP cyclohydrolase II: ribBA (BRAD3257_6408).
Step 2: 2,5-Diamino-6-(5-phospho-D-ribosylamino)pyrimidin-4(3H)-one <=> 5-Amino-6-(5'-phosphoribosylamino)uracil. 2,5-Diamino-6-(5-phospho-D-ribosylamino)pyrimidin-4(3H)-one + H2O <=> 5-Amino-6-(5'-phosphoribosylamino)uracil + Ammonia (R03459, EC 3.5.4.26). Catalysed by diaminohydroxyphosphoribosylaminopyrimidine deaminase / 5-amino-6-(5-phosphoribosylamino)uracil reductase: ribD (BRAD3257_4021).
Step 3: 5-Amino-6-(5'-phosphoribosylamino)uracil <=> 5-Amino-6-(5'-phospho-D-ribitylamino)uracil. 5-Amino-6-(5'-phospho-D-ribitylamino)uracil + NADP+ <=> 5-Amino-6-(5'-phosphoribosylamino)uracil + NADPH + H+ (R03458, EC 1.1.1.193). Catalysed by diaminohydroxyphosphoribosylaminopyrimidine deaminase / 5-amino-6-(5-phosphoribosylamino)uracil reductase: ribD.
Step 4: 5-Amino-6-(5'-phospho-D-ribitylamino)uracil <=> 5-Amino-6-(1-D-ribitylamino)uracil. Reaction R07280. No gene is listed for this step.
Step 5: New starting compound: D-Ribulose 5-phosphate <=> L-3,4-Dihydroxybutan-2-one 4-phosphate. D-Ribulose 5-phosphate <=> L-3,4-Dihydroxybutan-2-one 4-phosphate + Formate (R07281, EC 4.1.99.12). Catalysed by 3,4-dihydroxy 2-butanone 4-phosphate synthase / GTP cyclohydrolase II: ribBA.
Step 6: 5-Amino-6-(1-D-ribitylamino)uracil + L-3,4-Dihydroxybutan-2-one 4-phosphate <=> 6,7-Dimethyl-8-(D-ribityl)lumazine. 5-Amino-6-(1-D-ribitylamino)uracil + L-3,4-Dihydroxybutan-2-one 4-phosphate <=> 6,7-Dimethyl-8-(D-ribityl)lumazine + 2 H2O + Orthophosphate (R04457, EC 2.5.1.78). Catalysed by 6,7-dimethyl-8-ribityllumazine synthase: ribH (BRAD3257_1194), ribE (BRAD3257_4023).
Step 7: 6,7-Dimethyl-8-(D-ribityl)lumazine <=> Riboflavin. 2 6,7-Dimethyl-8-(D-ribityl)lumazine <=> Riboflavin + 5-Amino-6-(1-D-ribitylamino)uracil (R00066, EC 2.5.1.9). Catalysed by riboflavin synthase: BRAD3257_4022.
Step 8: Riboflavin <=> FMN. ATP + Riboflavin <=> ADP + FMN (R00549, EC 2.7.1.26). Catalysed by riboflavin kinase / FMN adenylyltransferase: ribF (BRAD3257_1163), BRAD3257_2209.
Step 9: FMN <=> FAD. ATP + FMN <=> Diphosphate + FAD (R00161, EC 2.7.7.2). Catalysed by riboflavin kinase / FMN adenylyltransferase: ribF, BRAD3257_2209.

[Reaction sequence 64]
Step 1: ADP <=> dADP. dADP + Thioredoxin disulfide + H2O <=> Thioredoxin + ADP (R02017, EC 1.17.4.1). Catalysed by ribonucleoside-diphosphate reductase alpha chain: nrdJ (BRAD3257_4762).
Step 2: dADP <=> dATP. ATP + dADP <=> ADP + dATP (R01137, EC 2.7.4.6). Catalysed by nucleoside-diphosphate kinase: ndk.
Step 3: New starting compound: GDP <=> dGDP. dGDP + Thioredoxin disulfide + H2O <=> GDP + Thioredoxin (R02019, EC 1.17.4.1). Catalysed by ribonucleoside-diphosphate reductase alpha chain: nrdJ.
Step 4: dGDP <=> dGTP. ATP + dGDP <=> ADP + dGTP (R01857, EC 2.7.4.6). Catalysed by nucleoside-diphosphate kinase: ndk.
Step 5: New starting compound: CDP <=> dCDP. dCDP + Thioredoxin disulfide + H2O <=> Thioredoxin + CDP (R02024, EC 1.17.4.1). Catalysed by ribonucleoside-diphosphate reductase alpha chain: nrdJ.
Step 6: dCDP <=> dCTP. ATP + dCDP <=> ADP + dCTP (R02326, EC 2.7.4.6). Catalysed by nucleoside-diphosphate kinase: ndk.
Step 7: New starting compound: UDP <=> dUDP. dUDP + Thioredoxin disulfide + H2O <=> Thioredoxin + UDP (R02018, EC 1.17.4.1). Catalysed by ribonucleoside-diphosphate reductase alpha chain: nrdJ.
Step 8: dUDP <=> dUTP. ATP + dUDP <=> ADP + dUTP (R02331, EC 2.7.4.6). Catalysed by nucleoside-diphosphate kinase: ndk.

[Reaction sequence 65 (genes listed for only part of it)]
Step 1: Acetyl-CoA <=> Acetoacetyl-CoA. Reaction R00238 (atoB, fadA, BRAD3257_0953, phbA, BRAD3257_3755, BRAD3257_5124, BRAD3257_5767, BRAD3257_6632), as in step 28 of reaction sequence 2.
Step 2: Acetoacetyl-CoA <=> (R)-3-Hydroxybutanoyl-CoA. (R)-3-Hydroxybutanoyl-CoA + NADP+ <=> Acetoacetyl-CoA + NADPH + H+ (R01977, EC 1.1.1.36). Catalysed by acetoacetyl-CoA reductase: phbB (BRAD3257_0551).
Step 3: (R)-3-Hydroxybutanoyl-CoA <=> Crotonoyl-CoA. (R)-3-Hydroxybutanoyl-CoA <=> Crotonoyl-CoA + H2O (R03027, EC 4.2.1.55). Catalysed by 3-hydroxybutyryl-CoA dehydratase: fused aldehyde dehydrogenase (BRAD3257_2223), BRAD3257_5053, BRAD3257_5054.
Step 4: Crotonoyl-CoA <=> (2S)-Ethylmalonyl-CoA. (2S)-Ethylmalonyl-CoA + NADP+ <=> Crotonoyl-CoA + CO2 + NADPH + H+ (R09291, EC 1.3.1.85). Catalysed by crotonyl-CoA carboxylase/reductase: ccr (BRAD3257_7532).
Step 5: (2S)-Ethylmalonyl-CoA <=> (2R)-Ethylmalonyl-CoA (R09979, EC 5.1.99.1). Catalysed by methylmalonyl-CoA/ethylmalonyl-CoA epimerase: BRAD3257_4137.
Step 6: (2R)-Ethylmalonyl-CoA <=> (2S)-Methylsuccinyl-CoA. Reaction R09292. No gene is listed for this step.
Step 7: (2S)-Methylsuccinyl-CoA <=> 2-Methylfumaryl-CoA. Reaction R09293. No gene is listed for this step.
Step 8: 2-Methylfumaryl-CoA <=> L-erythro-3-Methylmalyl-CoA. Reaction R05076. No gene is listed for this step.
Step 9: L-erythro-3-Methylmalyl-CoA <=> Propanoyl-CoA + Glyoxylate. Reaction R00934. No gene is listed for this step.
Step 10: Glyoxylate <=> L-Malyl-CoA. Reaction R00473. No gene is listed for this step.
Step 11: L-Malyl-CoA <=> (S)-Malate. Reaction R10612. No gene is listed for this step.
Step 12: From the product of step 9: Propanoyl-CoA <=> (S)-Methylmalonyl-CoA. Reaction R01859 (BRAD3257_3820, pccB), as in step 1 of reaction sequence 44.
Step 13: (S)-Methylmalonyl-CoA <=> (R)-Methylmalonyl-CoA. Reaction R02765 (BRAD3257_4137), as in step 2 of reaction sequence 44.
Step 14: (R)-Methylmalonyl-CoA <=> Succinyl-CoA. Reaction R00833 (mutA, yliK), as in step 3 of reaction sequence 44.

[Reaction sequence 66]
Step 1: D-Glyceraldehyde 3-phosphate + Pyruvate <=> 1-Deoxy-D-xylulose 5-phosphate. Pyruvate + D-Glyceraldehyde 3-phosphate <=> 1-Deoxy-D-xylulose 5-phosphate + CO2 (R05636, EC 2.2.1.7). Catalysed by 1-deoxy-D-xylulose-5-phosphate synthase: dxs (BRAD3257_6366).
Step 2: 1-Deoxy-D-xylulose 5-phosphate <=> 2-C-Methyl-D-erythritol 4-phosphate. 2-C-Methyl-D-erythritol 4-phosphate + NADP+ <=> 1-Deoxy-D-xylulose 5-phosphate + NADPH + H+ (R05688, EC 1.1.1.267). Catalysed by 1-deoxy-D-xylulose-5-phosphate reductoisomerase: dxr (BRAD3257_4191).

This pathway is Metabolic pathways - Bradyrhizobium vignae.
KEGG pathway bvz01100
